Pathway: Metabolic pathways - Corynebacterium sp. SCR221107 (part 6 of 6)
KEGG pathway cors01100
Organism: Corynebacterium sp. SCR221107 (Prokaryotes > Bacteria > Actinomycetota > Corynebacterium)
Projected from a reference pathway through KEGG orthologs, so not all of it need apply to this organism.

Further reactions:
- Undecaprenyl-diphospho-N-acetylmuramoyl-L-alanyl-D-glutamyl-meso-2,6-diaminopimeloyl-D-alanyl-D-alanine <=> Undecaprenyl-diphospho-N-acetylmuramoyl-(N-acetylglucosamine)-L-alanyl-D-glutamyl-meso-2,6-diaminopimeloyl-D-alanyl-D-alanine. Undecaprenyl-diphospho-N-acetylmuramoyl-L-alanyl-D-glutamyl-meso-2,6-diaminopimeloyl-D-alanyl-D-alanine + UDP-N-acetyl-alpha-D-glucosamine <=> Undecaprenyl-diphospho-N-acetylmuramoyl-(N-acetylglucosamine)-L-alanyl-D-glutamyl-meso-2,6-diaminopimeloyl-D-alanyl-D-alanine + UDP (R05032, EC 2.4.1.227). Catalysed by UDP-N-acetylglucosamine--N-acetylmuramyl-(pentapeptide) pyrophosphoryl-undecaprenol N-acetylglucosamine transferase: murG (PAB09_08845).
- Sucrose <=> D-Glucose + D-Fructose. Sucrose + H2O <=> D-Fructose + D-Glucose (R00801, EC 3.2.1.26). Catalysed by beta-fructofuranosidase: PAB09_02340, PAB09_05315.
- UDP-glucose <=> alpha,alpha'-Trehalose 6-phosphate. UDP-glucose + alpha-D-Glucose 6-phosphate <=> UDP + alpha,alpha'-Trehalose 6-phosphate (R02737, EC 2.4.1.15). Catalysed by trehalose 6-phosphate synthase: PAB09_10890.
- alpha,alpha'-Trehalose 6-phosphate <=> alpha,alpha-Trehalose. alpha,alpha'-Trehalose 6-phosphate + H2O <=> alpha,alpha-Trehalose + Orthophosphate (R02778, EC 3.1.3.12). Catalysed by trehalose 6-phosphate phosphatase: otsB (PAB09_10900).
- O-Succinyl-L-homoserine <=> 2-Oxobutanoate. O-Succinyl-L-homoserine + H2O <=> 2-Oxobutanoate + Succinate + Ammonia (R00999, EC 2.5.1.48). Catalysed by cystathionine gamma-synthase: PAB09_10015.
- O-Succinyl-L-homoserine <=> L-Homocysteine. O-Succinyl-L-homoserine + Hydrogen sulfide <=> L-Homocysteine + Succinate (R01288, EC 2.5.1.48). Catalysed by cystathionine gamma-synthase: PAB09_10015.
- (Indol-3-yl)acetamide <=> Indole-3-acetate. (Indol-3-yl)acetamide + H2O <=> Indole-3-acetate + Ammonia (R03096, EC 3.5.1.4). Catalysed by amidase: PAB09_01525, PAB09_12775.
- 3-Hydroxyanthranilate <=> Cinnavalininate. 2 3-Hydroxyanthranilate + 4 Oxygen <=> Cinnavalininate + 2 Superoxide + 2 Hydrogen peroxide + 2 H+ (R02670, EC 1.11.1.6). Catalysed by catalase: PAB09_12305.
- Nicotinate D-ribonucleotide <=> Nicotinate. Nicotinate D-ribonucleotide + Diphosphate + ADP + Orthophosphate <=> Nicotinate + 5-Phospho-alpha-D-ribose 1-diphosphate + ATP + H2O + H+ (R01724, EC 6.3.4.21). Catalysed by nicotinate phosphoribosyltransferase: PAB09_10390.
- Nicotinate <=> Nicotinamide. Nicotinamide + H2O <=> Nicotinate + Ammonia (R01268, EC 3.5.1.19). Catalysed by nicotinamidase/pyrazinamidase: PAB09_10290.
- Nicotinate D-ribonucleotide <=> Deamino-NAD+. Deamino-NAD+ + H2O <=> AMP + Nicotinate D-ribonucleotide (R03004, EC 3.6.1.22). Catalysed by NAD+ diphosphatase: PAB09_03375.
- Nicotinate D-ribonucleotide <=> Nicotinate D-ribonucleoside. Nicotinate D-ribonucleotide + H2O <=> Nicotinate D-ribonucleoside + Orthophosphate (R03346, EC 3.1.3.5). Catalysed by 5'-nucleotidase: PAB09_00675.
- NAD+ <=> NADP+. ATP + NAD+ <=> ADP + NADP+ (R00104, EC 2.7.1.23). Catalysed by NAD+ kinase: PAB09_06600.
- dGDP <=> dGTP. dGTP + Pyruvate <=> dGDP + Phosphoenolpyruvate (R01858, EC 2.7.1.40). Catalysed by pyruvate kinase: pyk, PAB09_12300.
- dGDP <=> dGMP. ATP + dGMP <=> ADP + dGDP (R02090, EC 2.7.4.8). Catalysed by guanylate kinase: gmk.
- dCDP <=> dCMP. ATP + dCMP <=> ADP + dCDP (R01665, EC 2.7.4.25). Catalysed by CMP/dCMP kinase: cmk.
- L-Alanine <=> D-Alanine (R00401, EC 5.1.1.1). Catalysed by alanine racemase: alr (PAB09_02625).
- 4-Guanidinobutanamide <=> 4-Guanidinobutanoate. 4-Guanidinobutanamide + H2O <=> 4-Guanidinobutanoate + Ammonia (R03180, EC 3.5.1.4). Catalysed by amidase: PAB09_01525, PAB09_12775.
- Indole <=> L-Tryptophan. L-Serine + Indole <=> L-Tryptophan + H2O (R00674, EC 4.2.1.20). Catalysed by tryptophan synthase alpha chain: trpA; tryptophan synthase beta chain: trpB.
- Pyridoxamine phosphate <=> Pyridoxamine. ATP + Pyridoxamine <=> ADP + Pyridoxamine phosphate (R02493, EC 2.7.1.35). Catalysed by pyridoxine kinase: pdxY.
- O-Phospho-L-serine <=> L-Cysteine. O-Phospho-L-serine + Hydrogen sulfide <=> L-Cysteine + Orthophosphate (R07274, EC 2.5.1.47). Catalysed by cysteine synthase: cysK.
- dTTP <=> dTMP. dTTP + H2O <=> dTMP + Diphosphate (R11323, EC 3.6.1.-). Catalysed by nucleoside triphosphate pyrophosphatase: PAB09_03000.
- Thymidine <=> dTMP. dTMP + H2O <=> Thymidine + Orthophosphate (R01569, EC 3.1.3.5). Catalysed by 5'-nucleotidase: PAB09_00675.
- 7,8-Diaminononanoate <=> 8-Amino-7-(carboxyamino)nonanoate. 7,8-Diaminononanoate + CO2 <=> 8-Amino-7-(carboxyamino)nonanoate (R12933, EC 6.3.3.3). Catalysed by dethiobiotin synthetase: PAB09_06650, bioD.
- 3-Hydroxypimeloyl-CoA <=> 3-Oxopimeloyl-CoA. 3-Hydroxypimeloyl-CoA + NAD+ <=> 3-Oxopimeloyl-CoA + NADH + H+ (R05305, EC 1.1.1.35). Catalysed by 3-hydroxyacyl-CoA dehydrogenase: PAB09_00960, PAB09_07240.
- Biotin <=> Biotinyl-5'-AMP. ATP + Biotin <=> Diphosphate + Biotinyl-5'-AMP (R01074, EC 6.3.4.15). Catalysed by BirA family transcriptional regulator, biotin operon repressor / biotin---[acetyl-CoA-carboxylase] ligase: PAB09_03030.
- Biotinyl-5'-AMP <=> Holo-[carboxylase]. Biotinyl-5'-AMP + Apo-[carboxylase] <=> AMP + Holo-[carboxylase] (R05145, EC 6.3.4.15). Catalysed by BirA family transcriptional regulator, biotin operon repressor / biotin---[acetyl-CoA-carboxylase] ligase: PAB09_03030.
- Urea <=> HCO3-. Urea + 2 H2O <=> HCO3- + 2 Ammonia (R13420, EC 3.5.1.5). Catalysed by urease subunit gamma: PAB09_00945.
- HCO3- <=> CO2. HCO3- + H+ <=> CO2 + H2O (R10092, EC 4.2.1.1). Catalysed by carbonic anhydrase: PAB09_10965.
- ADP-glucose <=> alpha-Maltose 1-phosphate. ADP-glucose + D-Glucose 1-phosphate <=> ADP + alpha-Maltose 1-phosphate (R11530, EC 2.4.1.342). Catalysed by alpha-maltose-1-phosphate synthase: glgA (PAB09_05325).
- alpha-Maltose 1-phosphate <=> Amylose. alpha-Maltose 1-phosphate + Amylose(n) <=> Orthophosphate + Amylose(n+2) (R09994, EC 2.4.99.16). Catalysed by starch synthase (maltosyl-transferring): PAB09_05830.
- Maltose <=> D-Glucose. Amylose + n D-Glucose <=> n Maltose (R05196, EC 2.4.1.25). Catalysed by 4-alpha-glucanotransferase: malQ.
- Maltose <=> alpha-Maltose 1-phosphate. ATP + Maltose <=> ADP + alpha-Maltose 1-phosphate (R09945, EC 2.7.1.175). Catalysed by maltokinase: PAB09_09660.
- Tetrahydrobiopterin <=> 7,8-Dihydrobiopterin. Tetrahydrobiopterin + NADP+ <=> 7,8-Dihydrobiopterin + NADPH + H+ (R11765, EC 1.5.1.3). Catalysed by dihydrofolate reductase: PAB09_04285.
- Reduced FMN <=> FMN. Reduced FMN + NADP+ <=> FMN + NADPH + H+ (R05706, EC 1.5.1.38). Catalysed by FMN reductase: PAB09_03350.
- 5-Oxoproline <=> L-Glutamate. ATP + 5-Oxoproline + 2 H2O <=> ADP + Orthophosphate + L-Glutamate (R00251, EC 3.5.2.9). Catalysed by 5-oxoprolinase (ATP-hydrolysing) subunit A: PAB09_04930.
- Propanoate <=> Propanoyl-CoA. ATP + Propanoate + CoA <=> AMP + Diphosphate + Propanoyl-CoA (R00925, EC 6.2.1.1). Catalysed by acetyl-CoA synthetase: PAB09_04705.
- Propanoate <=> Propanoyl phosphate. ATP + Propanoate <=> ADP + Propanoyl phosphate (R01353, EC 2.7.2.1). Catalysed by acetate kinase: PAB09_11425.
- D-Tagatose 6-phosphate <=> D-Tagatose 1,6-bisphosphate. D-Tagatose 6-phosphate + ATP <=> D-Tagatose 1,6-bisphosphate + ADP (R03236, EC 2.7.1.11). Catalysed by ATP-dependent phosphofructokinase / diphosphate-dependent phosphofructokinase: PAB09_05950.
- myo-Inositol 4-phosphate <=> myo-Inositol. myo-Inositol 4-phosphate + H2O <=> myo-Inositol + Orthophosphate (R01186, EC 3.1.3.25). Catalysed by myo-inositol-1(or 4)-monophosphatase: PAB09_07875, PAB09_08630.
- 3,4-Dihydroxymandelaldehyde <=> 3,4-Dihydroxyphenylethyleneglycol. 3,4-Dihydroxyphenylethyleneglycol + NAD+ <=> 3,4-Dihydroxymandelaldehyde + NADH + H+ (R04880, EC 1.1.1.1). Catalysed by alcohol dehydrogenase, propanol-preferring: PAB09_11770.
- Creatinine <=> Creatine. Creatinine + H2O <=> Creatine (R01884, EC 3.5.2.10). Catalysed by creatinine amidohydrolase: PAB09_00495.
- Creatinine <=> N-Methylhydantoin. Creatinine + H2O <=> N-Methylhydantoin + Ammonia (R02922, EC 3.5.4.21). Catalysed by cytosine/creatinine deaminase: PAB09_00505.
- N-Methylhydantoin <=> N-Carbamoylsarcosine. ATP + N-Methylhydantoin + 2 H2O <=> ADP + Orthophosphate + N-Carbamoylsarcosine (R03187, EC 3.5.2.14). Catalysed by N-methylhydantoinase A: PAB09_03720; N-methylhydantoinase B: PAB09_03715.
- N-Carbamoylsarcosine <=> Sarcosine. N-Carbamoylsarcosine + H2O <=> Sarcosine + CO2 + Ammonia (R01563, EC 3.5.1.59). Catalysed by N-carbamoylsarcosine amidase: PAB09_04130.
- L-Glutamate 5-semialdehyde <=> L-Glutamate. L-Glutamate 5-semialdehyde + NAD+ + H2O <=> L-Glutamate + NADH + H+ (R00245, EC 1.2.1.88). Catalysed by RHH-type transcriptional regulator, proline utilization regulon repressor / proline dehydrogenase / delta 1-pyrroline-5-carboxylate dehydrogenase: PAB09_11815.
- 3'-Phosphoadenylyl sulfate <=> Adenylyl sulfate. 3'-Phosphoadenylyl sulfate + H2O <=> Adenylyl sulfate + Orthophosphate (R00508, EC 3.1.3.7). Catalysed by 3'(2'), 5'-bisphosphate nucleotidase: PAB09_04295; bifunctional oligoribonuclease and PAP phosphatase NrnA: PAB09_08210.
- UDP-L-arabinose <=> UDP-L-arabinofuranose (R09009, EC 5.4.99.9). Catalysed by UDP-galactopyranose mutase: glf.
- Raffinose <=> Melibiose. Raffinose + H2O <=> Melibiose + D-Fructose (R02410, EC 3.2.1.26). Catalysed by beta-fructofuranosidase: PAB09_02340, PAB09_05315.
- Stachyose <=> D-Gal alpha 1->6D-Gal alpha 1->6D-Glucose. Stachyose + H2O <=> D-Gal alpha 1->6D-Gal alpha 1->6D-Glucose + D-Fructose (R03635, EC 3.2.1.26). Catalysed by beta-fructofuranosidase: PAB09_02340, PAB09_05315.
- sn-Glycerol 3-phosphate <=> Glycerol. sn-Glycerol 3-phosphate + H2O <=> Glycerol + Orthophosphate (R00841, EC 3.1.3.21). Catalysed by glycerol-1-phosphatase: PAB09_06585.
- sn-Glycerol 3-phosphate <=> Glycerone phosphate. sn-Glycerol 3-phosphate + NAD+ <=> Glycerone phosphate + NADH + H+ (R00842, EC 1.1.1.94). Catalysed by glycerol-3-phosphate dehydrogenase (NAD(P)+): PAB09_06255.
- sn-Glycerol 3-phosphate <=> Glycerone phosphate. sn-Glycerol 3-phosphate + NADP+ <=> Glycerone phosphate + NADPH + H+ (R00844, EC 1.1.1.94). Catalysed by glycerol-3-phosphate dehydrogenase (NAD(P)+): PAB09_06255.
- sn-Glycerol 3-phosphate <=> Glycerol. ATP + Glycerol <=> ADP + sn-Glycerol 3-phosphate (R00847, EC 2.7.1.30). Catalysed by glycerol kinase: glpK (PAB09_12210).
- N-Acetyl-D-glucosamine 6-phosphate <=> D-Glucosamine 6-phosphate. N-Acetyl-D-glucosamine 6-phosphate + H2O <=> D-Glucosamine 6-phosphate + Acetate (R02059, EC 3.5.1.25). Catalysed by N-acetylglucosamine-6-phosphate deacetylase: PAB09_03285.
- N-Acetyl-D-glucosamine 6-phosphate <=> N-Acetyl-D-mannosamine 6-phosphate (R02087, EC 5.1.3.9). Catalysed by N-acylglucosamine-6-phosphate 2-epimerase: PAB09_03300.
- Ethanolamine <=> Acetaldehyde. Ethanolamine <=> Acetaldehyde + Ammonia (R00749, EC 4.3.1.7). Catalysed by ethanolamine ammonia-lyase large subunit: PAB09_02755; ethanolamine ammonia-lyase small subunit: eutC (PAB09_02750).
- CDP-diacylglycerol <=> Phosphatidylglycerophosphate. CDP-diacylglycerol + sn-Glycerol 3-phosphate <=> CMP + Phosphatidylglycerophosphate (R01801, EC 2.7.8.5). Catalysed by CDP-diacylglycerol---glycerol-3-phosphate 3-phosphatidyltransferase: pgsA (PAB09_08105).
- Cardiolipin <=> Phosphatidylglycerol. 2 Phosphatidylglycerol <=> Cardiolipin + Glycerol (R07390, EC 2.7.8.-). Catalysed by cardiolipin synthase A/B: cls (PAB09_11360).
- D-Glucose 6-phosphate <=> D-Glucose. ATP + D-Glucose <=> ADP + D-Glucose 6-phosphate (R00299, EC 2.7.1.2). Catalysed by glucokinase: PAB09_03295, PAB09_08970.
- D-Glucose 6-phosphate <=> 1D-myo-Inositol 3-phosphate (R07324, EC 5.5.1.4). Catalysed by myo-inositol-1-phosphate synthase: PAB09_11685.
- Cys-Gly <=> Glycine + L-Cysteine. Cys-Gly + H2O <=> L-Cysteine + Glycine (R00899, EC 3.4.11.1, 3.4.11.2). Catalysed by leucyl aminopeptidase: PAB09_09055; aminopeptidase N: pepN (PAB09_10005), pepN (PAB09_12070).
- R-S-Cysteinylglycine <=> S-Substituted L-cysteine. R-S-Cysteinylglycine + H2O <=> S-Substituted L-cysteine + Glycine (R04951, EC 3.4.11.1, 3.4.11.2). Catalysed by leucyl aminopeptidase: PAB09_09055; aminopeptidase N: pepN.
- Glutathione disulfide <=> Glutathione. Hydrogen peroxide + 2 Glutathione <=> Glutathione disulfide + 2 H2O (R00274, EC 1.11.1.9). Catalysed by glutathione peroxidase: PAB09_10735.
- Nitroalkane <=> Nitrite. Ethylnitronate + Oxygen + Reduced FMN <=> Acetaldehyde + Nitrite + FMN + H2O (R00025, EC 1.13.12.16). Catalysed by nitronate monooxygenase: PAB09_04750.
- L-Asparagine <=> L-Aspartate. L-Asparagine + H2O <=> L-Aspartate + Ammonia (R00485, EC 3.5.1.1). Catalysed by L-asparaginase: PAB09_08770.
- L-Asparagine <=> L-Aspartate. ATP + L-Aspartate + L-Glutamine + H2O <=> AMP + Diphosphate + L-Asparagine + L-Glutamate (R00578, EC 6.3.5.4). Catalysed by asparagine synthase (glutamine-hydrolysing): asnB (PAB09_09015).
- ITP <=> IMP. ITP + H2O <=> IMP + Diphosphate (R00720, EC 3.6.1.66). Catalysed by XTP/dITP diphosphohydrolase: rdgB.
- ITP <=> IDP. ATP + IDP <=> ADP + ITP (R00722, EC 2.7.4.6). Catalysed by nucleoside-diphosphate kinase: ndk.
- Ethanol <=> Acetaldehyde. Ethanol + NADP+ <=> Acetaldehyde + NADPH + H+ (R00746, EC 1.1.1.2). Catalysed by alcohol dehydrogenase (NADP+): PAB09_00770, PAB09_05925.
- Ethanol <=> Acetaldehyde. Ethanol + NAD+ <=> Acetaldehyde + NADH + H+ (R00754, EC 1.1.1.1). Catalysed by alcohol dehydrogenase, propanol-preferring: PAB09_11770.
- Dolichyl phosphate D-mannose <=> GDP-mannose + Dolichyl phosphate. GDP-mannose + Dolichyl phosphate <=> GDP + Dolichyl phosphate D-mannose (R01009, EC 2.4.1.83). Catalysed by dolichol-phosphate mannosyltransferase: PAB09_06875.
- D-Ribose <=> D-Ribose 5-phosphate. ATP + D-Ribose <=> ADP + D-Ribose 5-phosphate (R01051, EC 2.7.1.15). Catalysed by ribokinase: PAB09_12355.
- O-Acetyl-L-homoserine <=> L-Homocysteine. O-Acetyl-L-homoserine + Hydrogen sulfide <=> L-Homocysteine + Acetate (R01287, EC 2.5.1.49). Catalysed by O-acetylhomoserine (thiol)-lyase: PAB09_02890.
- 5-Methylcytosine <=> Thymine. 5-Methylcytosine + H2O <=> Thymine + Ammonia (R01411, EC 3.5.4.1). Catalysed by cytosine/creatinine deaminase: PAB09_00505.
- Cob(I)alamin <=> Cobamide coenzyme. ATP + Cob(I)alamin <=> Triphosphate + Cobamide coenzyme (R01492, EC 2.5.1.17). Catalysed by cob(I)alamin adenosyltransferase: PAB09_10530; cob(I)alamin adenosyltransferase: cobO.
- Deoxycytidine <=> dCMP. dCMP + H2O <=> Deoxycytidine + Orthophosphate (R01664, EC 3.1.3.5). Catalysed by 5'-nucleotidase: PAB09_00675.
- (R)-S-Lactoylglutathione <=> (R)-Lactate. (R)-S-Lactoylglutathione + H2O <=> Glutathione + (R)-Lactate (R01736, EC 3.1.2.6). Catalysed by hydroxyacylglutathione hydrolase: PAB09_07620.
- O-Acetyl-L-homoserine <=> L-Homoserine. Acetyl-CoA + L-Homoserine <=> CoA + O-Acetyl-L-homoserine (R01776, EC 2.3.1.31). Catalysed by homoserine O-acetyltransferase/O-succinyltransferase: PAB09_02885.
- O-Acetyl-L-homoserine <=> L-Homocysteine. O-Acetyl-L-homoserine + Thiosulfate + Thioredoxin + H+ <=> L-Homocysteine + Sulfite + Thioredoxin disulfide + Acetate (R02026). Catalysed by cystathionine gamma-synthase: PAB09_10015; O-acetylhomoserine (thiol)-lyase: PAB09_02890.
- Nicotinamide-beta-riboside <=> Nicotinamide D-ribonucleotide. Nicotinamide D-ribonucleotide + H2O <=> Nicotinamide-beta-riboside + Orthophosphate (R02323, EC 3.1.3.5). Catalysed by 5'-nucleotidase: PAB09_00675.
- Nicotinamide D-ribonucleotide <=> NAD+. NAD+ + H2O <=> AMP + Nicotinamide D-ribonucleotide (R00103, EC 3.6.1.22). Catalysed by NAD+ diphosphatase: PAB09_03375.
- Nicotinamide D-ribonucleotide <=> NAD+. ATP + Nicotinamide D-ribonucleotide <=> Diphosphate + NAD+ (R00137, EC 2.7.7.18). Catalysed by nicotinate-nucleotide adenylyltransferase: nadD.
- Nicotinamide D-ribonucleotide <=> Nicotinate D-ribonucleotide. Nicotinamide D-ribonucleotide + H2O <=> Nicotinate D-ribonucleotide + Ammonia (R02322, EC 3.5.1.42). Catalysed by nicotinamide-nucleotide amidase: PAB09_08100.
- Deoxyuridine <=> dUMP. dUMP + H2O <=> Deoxyuridine + Orthophosphate (R02102, EC 3.1.3.5). Catalysed by 5'-nucleotidase: PAB09_00675.
- 2-Deoxy-D-ribose 5-phosphate <=> Deoxyribose. 2-Deoxy-D-ribose 5-phosphate + ADP <=> Deoxyribose + ATP (R02750, EC 2.7.1.15). Catalysed by ribokinase: PAB09_12355.
- 3-Oxoacyl-[acyl-carrier protein] <=> (3R)-3-Hydroxyacyl-[acyl-carrier protein]. (3R)-3-Hydroxyacyl-[acyl-carrier protein] + NADP+ <=> 3-Oxoacyl-[acyl-carrier protein] + NADPH + H+ (R02767, EC 1.1.1.100). Catalysed by 3-oxoacyl-[acyl-carrier protein] reductase: PAB09_03860.
- UDP-N-acetylmuramoyl-L-alanine <=> UDP-N-acetylmuramoyl-L-alanyl-D-glutamate. ATP + UDP-N-acetylmuramoyl-L-alanine + D-Glutamate <=> ADP + Orthophosphate + UDP-N-acetylmuramoyl-L-alanyl-D-glutamate (R02783, EC 6.3.2.9). Catalysed by UDP-N-acetylmuramoylalanine--D-glutamate ligase: murD (PAB09_08855).
- UDP-N-acetylmuramoyl-L-alanyl-gamma-D-glutamyl-L-lysine <=> UDPMurNAc(oyl-L-Ala-D-gamma-Glu-L-Lys-D-Ala-D-Ala). ATP + UDP-N-acetylmuramoyl-L-alanyl-gamma-D-glutamyl-L-lysine + D-Alanyl-D-alanine <=> ADP + Orthophosphate + UDPMurNAc(oyl-L-Ala-D-gamma-Glu-L-Lys-D-Ala-D-Ala) (R04573, EC 6.3.2.10). Catalysed by UDP-N-acetylmuramoyl-tripeptide--D-alanyl-D-alanine ligase: PAB09_08870.
- UDPMurNAc(oyl-L-Ala-D-gamma-Glu-L-Lys-D-Ala-D-Ala) <=> MurAc(oyl-L-Ala-D-gamma-Glu-L-Lys-D-Ala-D-Ala)-diphospho-undecaprenol. UDPMurNAc(oyl-L-Ala-D-gamma-Glu-L-Lys-D-Ala-D-Ala) + di-trans,poly-cis-Undecaprenyl phosphate <=> UMP + MurAc(oyl-L-Ala-D-gamma-Glu-L-Lys-D-Ala-D-Ala)-diphospho-undecaprenol (R05629, EC 2.7.8.13). Catalysed by phospho-N-acetylmuramoyl-pentapeptide-transferase: mraY.
- MurAc(oyl-L-Ala-D-gamma-Glu-L-Lys-D-Ala-D-Ala)-diphospho-undecaprenol <=> Undecaprenyl-diphospho-N-acetylmuramoyl-(N-acetylglucosamine)-L-alanyl-gamma-D-glutamyl-L-lysyl-D-alanyl-D-alanine. MurAc(oyl-L-Ala-D-gamma-Glu-L-Lys-D-Ala-D-Ala)-diphospho-undecaprenol + UDP-N-acetyl-alpha-D-glucosamine <=> Undecaprenyl-diphospho-N-acetylmuramoyl-(N-acetylglucosamine)-L-alanyl-gamma-D-glutamyl-L-lysyl-D-alanyl-D-alanine + UDP (R05662, EC 2.4.1.227). Catalysed by UDP-N-acetylglucosamine--N-acetylmuramyl-(pentapeptide) pyrophosphoryl-undecaprenol N-acetylglucosamine transferase: murG.
- Undecaprenyl-diphospho-N-acetylmuramoyl-(N-acetylglucosamine)-L-alanyl-gamma-D-glutamyl-L-lysyl-D-alanyl-D-alanine <=> Undecaprenyl-diphospho-N-acetylmuramoyl-(N-acetylglucosamine)-L-alanyl-D-isoglutaminyl-L-lysyl-D-alanyl-D-alanine. ATP + Undecaprenyl-diphospho-N-acetylmuramoyl-(N-acetylglucosamine)-L-alanyl-gamma-D-glutamyl-L-lysyl-D-alanyl-D-alanine + Ammonia <=> ADP + Orthophosphate + Undecaprenyl-diphospho-N-acetylmuramoyl-(N-acetylglucosamine)-L-alanyl-D-isoglutaminyl-L-lysyl-D-alanyl-D-alanine (R05030, EC 6.3.5.13). Catalysed by lipid II isoglutaminyl synthase (glutamine-hydrolysing): PAB09_01315; lipid II isoglutaminyl synthase (glutamine-hydrolysing): PAB09_01320.
- XTP <=> Xanthosine 5'-phosphate. XTP + H2O <=> Xanthosine 5'-phosphate + Diphosphate (R02720, EC 3.6.1.66). Catalysed by XTP/dITP diphosphohydrolase: rdgB.
- Pantetheine <=> Pantetheine 4'-phosphate. ATP + Pantetheine <=> ADP + Pantetheine 4'-phosphate (R02971, EC 2.7.1.33). Catalysed by type I pantothenate kinase: coaA.
- 3-Mercaptolactate <=> Mercaptopyruvate. 3-Mercaptolactate + NAD+ <=> Mercaptopyruvate + NADH + H+ (R03104, EC 1.1.1.27). Catalysed by L-lactate dehydrogenase: PAB09_12330.
- UDP-N-acetylmuramoyl-L-alanine <=> UDP-N-acetylmuramate. ATP + UDP-N-acetylmuramate + L-Alanine <=> ADP + Orthophosphate + UDP-N-acetylmuramoyl-L-alanine (R03193, EC 6.3.2.8). Catalysed by UDP-N-acetylmuramate--alanine ligase: murC (PAB09_08840).
- O-Acetyl-L-homoserine <=> L-Cystathionine. O-Acetyl-L-homoserine + L-Cysteine <=> L-Cystathionine + Acetate (R03217, EC 2.5.1.48). Catalysed by cystathionine gamma-synthase: PAB09_10015.
- 2-Carboxy-2,5-dihydro-5-oxofuran-2-acetate <=> 2-Oxo-2,3-dihydrofuran-5-acetate. 2-Carboxy-2,5-dihydro-5-oxofuran-2-acetate <=> 2-Oxo-2,3-dihydrofuran-5-acetate + CO2 (R03470, EC 4.1.1.44). Catalysed by 4-carboxymuconolactone decarboxylase: PAB09_02735.
- Carbamate <=> Carbamoyl phosphate. ATP + Carbamate <=> ADP + Carbamoyl phosphate (R01395, EC 6.3.5.5). Catalysed by carbamoyl-phosphate synthase large subunit: carB; carbamoyl-phosphate synthase small subunit: carA.
- D-Allose 6-phosphate <=> D-Allulose 6-phosphate (R09030, EC 5.3.1.6). Catalysed by ribose 5-phosphate isomerase B: PAB09_09985.
- L-Selenocysteine <=> L-Alanine + Hydrogen selenide. L-Selenocysteine + Reduced acceptor <=> Hydrogen selenide + L-Alanine + Acceptor (R03599, EC 4.4.1.16). Catalysed by cysteine desulfurase / selenocysteine lyase: PAB09_07270.
- Glutaminyl-tRNA <=> L-Glutamyl-tRNA(Gln). Glutaminyl-tRNA + L-Glutamate + Orthophosphate + ADP <=> L-Glutamyl-tRNA(Gln) + L-Glutamine + ATP + H2O (R03905, EC 6.3.5.7). Catalysed by aspartyl-tRNA(Asn)/glutamyl-tRNA(Gln) amidotransferase subunit A: gatA (PAB09_05915); aspartyl-tRNA(Asn)/glutamyl-tRNA(Gln) amidotransferase subunit B: gatB (PAB09_05955); aspartyl-tRNA(Asn)/glutamyl-tRNA(Gln) amidotransferase subunit C: gatC (PAB09_05910).
- 3-Hydroxyisovaleryl-CoA <=> 3-Methylcrotonyl-CoA. 3-Hydroxyisovaleryl-CoA <=> 3-Methylcrotonyl-CoA + H2O (R04137, EC 4.2.1.17). Catalysed by enoyl-CoA hydratase: PAB09_04670.
- (2S,3S)-3-Hydroxy-2-methylbutanoyl-CoA <=> 2-Methylbut-2-enoyl-CoA. (2S,3S)-3-Hydroxy-2-methylbutanoyl-CoA <=> 2-Methylbut-2-enoyl-CoA + H2O (R04204, EC 4.2.1.17). Catalysed by enoyl-CoA hydratase: PAB09_04670.
- L-Selenocysteine <=> L-Selenocystathionine. O-Phosphorylhomoserine + L-Selenocysteine <=> L-Selenocystathionine + Orthophosphate (R04944, EC 2.5.1.48). Catalysed by cystathionine gamma-synthase: PAB09_10015.
- L-Selenocystathionine <=> Selenohomocysteine. L-Selenocystathionine + H2O <=> Selenohomocysteine + Ammonia + Pyruvate (R04941, EC 4.4.1.13). Catalysed by cysteine-S-conjugate beta-lyase: PAB09_09685.
- Selenohomocysteine <=> L-Selenomethionine. Selenohomocysteine + 5-Methyltetrahydropteroyltri-L-glutamate <=> L-Selenomethionine + Tetrahydropteroyltri-L-glutamate (R09365, EC 2.1.1.13). Catalysed by 5-methyltetrahydrofolate--homocysteine methyltransferase: metH.
- L-Selenomethionine <=> Selenomethionyl-tRNA(Met). ATP + L-Selenomethionine + tRNA(Met) <=> AMP + Diphosphate + Selenomethionyl-tRNA(Met) (R04773, EC 6.1.1.10). Catalysed by methionyl-tRNA synthetase: metG (PAB09_04550).
- L-Selenocysteine <=> L-Selenocystathionine. O-Succinyl-L-homoserine + L-Selenocysteine <=> L-Selenocystathionine + Succinate (R04946, EC 2.5.1.48). Catalysed by cystathionine gamma-synthase: PAB09_10015.
- trans-3-Chloroallyl aldehyde <=> trans-3-Chloro-2-propene-1-ol. trans-3-Chloro-2-propene-1-ol + NAD+ <=> trans-3-Chloroallyl aldehyde + NADH + H+ (R05233, EC 1.1.1.1). Catalysed by alcohol dehydrogenase, propanol-preferring: PAB09_11770.
- cis-3-Chloroallyl aldehyde <=> cis-3-Chloro-2-propene-1-ol. cis-3-Chloro-2-propene-1-ol + NAD+ <=> cis-3-Chloroallyl aldehyde + NADH + H+ (R05234, EC 1.1.1.1). Catalysed by alcohol dehydrogenase, propanol-preferring: PAB09_11770.
- Cobalt-precorrin 3 <=> Cobalt-precorrin 4. Cobalt-precorrin 3 + S-Adenosyl-L-methionine <=> Cobalt-precorrin 4 + S-Adenosyl-L-homocysteine (R05809, EC 2.1.1.131). Catalysed by precorrin-2 C20-methyltransferase / precorrin-3B C17-methyltransferase: cobJ.
- L-Allothreonine <=> Glycine. L-Allothreonine <=> Glycine + Acetaldehyde (R06171, EC 4.1.2.48). Catalysed by threonine aldolase: PAB09_00480.
- (R)-Lipoate <=> Lipoyl-AMP. ATP + (R)-Lipoate <=> Diphosphate + Lipoyl-AMP (R07770, EC 6.3.1.20). Catalysed by lipoate---protein ligase: PAB09_05070.
- (S)-2-Aminobutanoate <=> 2-Oxobutanoate. (S)-2-Aminobutanoate + 2-Oxoglutarate <=> 2-Oxobutanoate + L-Glutamate (R10991, EC 2.6.1.42). Catalysed by branched-chain amino acid aminotransferase: PAB09_09050.
- (R)-Lipoate <=> Enzyme N6-(lipoyl)lysine. ATP + (R)-Lipoate + [Lipoyl-carrier protein]-L-lysine <=> Protein N6-(lipoyl)lysine + AMP + Diphosphate (R11143, EC 6.3.1.20). Catalysed by lipoate---protein ligase: PAB09_05070.
- (R)-Lipoate <=> Lipoylprotein. ATP + (R)-Lipoate + Glycine cleavage system H <=> Lipoylprotein + AMP + Diphosphate (R12433, EC 6.3.1.20). Catalysed by lipoate---protein ligase: PAB09_05070.
- Dihydrolipoate <=> Dihydrolipoyl-AMP. ATP + Dihydrolipoate <=> Dihydrolipoyl-AMP + Diphosphate (R12434). Catalysed by lipoate---protein ligase: PAB09_05070.

Other genes on the map:
- atpB (PAB09_05755): (GenBank) F0F1 ATP synthase subunit A [K02108]
- PAB09_05765: F0F1 ATP synthase subunit B [K02109]
- PAB09_05760: ATP synthase F0 subunit C [K02110]
- atpA (PAB09_05775): (GenBank) F0F1 ATP synthase subunit alpha [K02111; EC 7.1.2.2, 7.2.2.1]
- atpD (PAB09_05785): (GenBank) F0F1 ATP synthase subunit beta [K02112; EC 7.1.2.2, 7.2.2.1]
- PAB09_05770: F0F1 ATP synthase subunit delta [K02113]
- PAB09_05790: F0F1 ATP synthase subunit epsilon [K02114]
- PAB09_05780: F0F1 ATP synthase subunit gamma [K02115]
- ctaD (PAB09_10415): (GenBank) cytochrome c oxidase subunit I [K02274; EC 7.1.1.9]
- PAB09_09010: cytochrome c oxidase subunit II [K02275; EC 7.1.1.9]
- PAB09_09000: heme-copper oxidase subunit III [K02276; EC 7.1.1.9]
- PAB09_03280: glucosamine-6-phosphate deaminase [K02564; EC 3.5.99.6]
- PAB09_08880: penicillin-binding protein 2 [K03587; EC 3.4.16.4]
- PAB09_06830: NAD(P)/FAD-dependent oxidoreductase [K03885; EC 1.6.5.9]
- PAB09_08995: cytochrome c [K03889; EC 7.1.1.8]
- PAB09_08990: ubiquinol-cytochrome c reductase iron-sulfur subunit [K03890; EC 7.1.1.8]
- PAB09_08985: cytochrome bc complex cytochrome b subunit [K03891; EC 7.1.1.8]
- PAB09_00365: penicillin-binding transpeptidase domain-containing protein [K05364]
- PAB09_02930: serine hydrolase [K07258; EC 3.4.16.4]
- dacB (PAB09_11185): (GenBank) D-alanyl-D-alanine carboxypeptidase/D-alanyl-D-alanine-endopeptidase [K07259; EC 3.4.16.4, 3.4.21.-]
- PAB09_00825: galactan 5-O-arabinofuranosyltransferase [K13686; EC 2.4.2.46]
- PAB09_12155: hypothetical protein [K13687; EC 2.4.2.-]
- PAB09_03210: acyl-CoA desaturase [K22769; EC 1.14.19.-]
- PAB09_03205: ferredoxin reductase [K22770]
- PAB09_09005: cytochrome c oxidase subunit 4 [K27109; EC 7.1.1.9]
- PAB09_03095: LCP family protein [K27775]

Modules complete in this genome:
- Valine/isoleucine biosynthesis, pyruvate => valine / 2-oxobutanoate => isoleucine (M00019)
- Serine biosynthesis, glycerate-3P => serine (M00020)
- Cysteine biosynthesis, serine => cysteine (M00021)
- Shikimate pathway, phosphoenolpyruvate + erythrose-4P => chorismate (M00022)
- Tryptophan biosynthesis, chorismate => tryptophan (M00023)
- C10-C20 isoprenoid biosynthesis, bacteria (M00364)
- C10-C20 isoprenoid biosynthesis, archaea (M00365)
- Histidine biosynthesis, PRPP => histidine (M00026)
- Ornithine biosynthesis, glutamate => ornithine (M00028)
- De novo purine biosynthesis, PRPP + glutamine => IMP (M00048)
- Adenine ribonucleotide biosynthesis, IMP => ADP,ATP (M00049)
- Guanine ribonucleotide biosynthesis, IMP => GDP,GTP (M00050)
- Pyrimidine ribonucleotide biosynthesis, UMP => UDP/UTP,CDP/CTP (M00052)
- Deoxyribonucleotide biosynthesis, ADP/GDP/CDP/UDP => dATP/dGTP/dCTP/dUTP (M00053)
- beta-Oxidation, acyl-CoA synthesis (M00086)
- C1-unit interconversion, prokaryotes (M00140)
- Citrate cycle, first carbon oxidation, oxaloacetate => 2-oxoglutarate (M00010)
- Citrate cycle, second carbon oxidation, 2-oxoglutarate => oxaloacetate (M00011)
- Glyoxylate cycle (M00012)
- Glycolysis, core module involving three-carbon compounds (M00002)
- Gluconeogenesis, oxaloacetate => fructose-6P (M00003)
- PRPP biosynthesis, ribose-5P => PRPP (M00005)
- Pentose phosphate pathway, oxidative phase, glucose-6P => ribulose-5P (M00006)
- NAD biosynthesis, aspartate => quinolinate => NAD (M00115)
- Pentose phosphate pathway, non-oxidative phase, fructose-6P => ribose-5P (M00007)
- Citrate cycle (TCA cycle, Krebs cycle) (M00009)
- Proline biosynthesis, glutamate => proline (M00015)
- Lysine biosynthesis, succinyl-DAP pathway, aspartate => lysine (M00016)
- Methionine biosynthesis, aspartate => homoserine => methionine (M00017)
- Threonine biosynthesis, aspartate => homoserine => threonine (M00018)
- Coenzyme A biosynthesis, pantothenate => CoA (M00120)
- Cobalamin biosynthesis, cobyrinate a,c-diamide => cobalamin (M00122)
- Biotin biosynthesis, pimeloyl-ACP/CoA => biotin (M00123)
- C5 isoprenoid biosynthesis, non-mevalonate pathway (M00096)
- Propanoyl-CoA metabolism, propanoyl-CoA => succinyl-CoA (M00741)
- Cytochrome bc1 complex respiratory unit (M00151)
- Cytochrome c oxidase, prokaryotes (M00155)
- UDP-Glc biosynthesis, Glc => UDP-Glc (M00549)
- Glycine cleavage system (M00621)
- Galactose degradation, Leloir pathway, galactose => alpha-D-glucose-1P (M00632)
- UDP-Gal biosynthesis, Gal => UDP-Gal (M00554)
- Isoleucine biosynthesis, threonine => 2-oxobutanoate => isoleucine (M00570)
- F-type ATPase, prokaryotes and chloroplasts (M00157)
- Phosphate acetyltransferase-acetate kinase pathway, acetyl-CoA => acetate (M00579)
- Leucine biosynthesis, 2-oxoisovalerate => 2-oxoisocaproate (M00432)
- Fatty acid biosynthesis, elongation (M00083)
- CAM (Crassulacean acid metabolism), dark (M00168)
- Pyruvate oxidation, pyruvate => acetyl-CoA (M00307)
- Arginine biosynthesis, ornithine => arginine (M00844)
- Glycogen degradation, glycogen => glucose-6P (M00855)
- dTDP-L-Rha biosynthesis, Glc-1P => dTDP-L-Rha (M00793)
- Lipoic acid biosynthesis, plants and bacteria, octanoyl-ACP => dihydrolipoyl-E2/H (M00881)
- Pyrimidine deoxyribonucleotide biosynthesis, UDP => dTTP (M00938)
- Proline degradation, proline => glutamate (M00970)
- UDP-GlcNAc biosynthesis, prokaryotes, Fru-6P => UDP-GlcNAc (M00909)
- Pyridoxal phosphate biosynthesis, R5P + glyceraldehyde-3P + glutamine => pyridoxal-P (M00916)
- UDP-MurNAc biosynthesis, Fru-6P => UDP-MurNAc (M00995)
- Galactofuranan biosynthesis, decaprenyl phosphate + UDP-GlcNAc (+ dTDP-Rha/UDP-Galf) => GL-5 (M00888)
- Mycolic acid biosynthesis, meromycolic acid + alpha-carboxyacyl-CoA + trehalose => TMM => TDM/mAGP/GMM (M00887)
- UDP-Galf biosynthesis, UDP-Glc => UDP-Galf (M01004)
- GDP-Man biosynthesis, Fru-6P => GDP-Man (M01000)
